mbry_add_from_modelseed_4 (xinlia/BuildGEM): Lysine biosynthesis
Organism: Methylocystis bryophila
11 reactions.
The model file names no subsystems; reactions are grouped by the subsystem or pathway that their identifiers have in BiGG, VMH, KEGG or MetaCyc, so a group may be only a fragment of its pathway.

1. 2,3,4,5-Tetrahydrodipicolinate:NAD+ oxidoreductase (rxn02928_c0), EC 1.3.1.26
   tetrahydrodipicolinate + NAD => Dihydrodipicolinate + NADH + H+  (cytosol)

2. L-aspartate-4-semialdehyde hydro-lyase [adding pyruvate and cyclizing; (2S,4S)-4-hydroxy-2,3,4,5-tetrahydrodipicolinate-forming] (rxn40037_c0), EC 4.3.3.7
   Pyruvate + L-Aspartate4-semialdehyde => (2S,4S)-4-Hydroxy-2,3,4,5-tetrahydrodipicolinate + H2O + H+  (cytosol)

3. Succinyl-CoA:2,3,4,5-tetrahydropyridine-2,6-dicarboxylate N-succinyltransferase (rxn03031_c0), EC 2.3.1.117
   H2O + Succinyl-CoA + tetrahydrodipicolinate => N-Succinyl-L-2-amino-6-oxopimelate + CoA  (cytosol)

4. N-Succinyl-L-2,6-diaminoheptanedioate:2-oxoglutarate amino-transferase (rxn03087_c0), EC 2.6.1.17
   N-Succinyl-L-2,6-diaminopimelate + 2-Oxoglutarate <=> L-Glutamate + N-Succinyl-L-2-amino-6-oxopimelate  (cytosol)

5. N-Succinyl-LL-2,6-diaminoheptanedioate amidohydrolase (rxn01973_c0), EC 3.5.1.18
   H2O + N-Succinyl-L-2,6-diaminopimelate => LL-2,6-Diaminopimelate + Succinate  (cytosol)

6. LL-2,6-Diaminoheptanedioate 2-epimerase (rxn01974_c0), EC 5.1.1.7
   LL-2,6-Diaminopimelate <=> meso-2,6-Diaminopimelate  (cytosol)

7. meso-2,6-diaminoheptanedioate carboxy-lyase (L-lysine-forming) (rxn00313_c0), EC 4.1.1.20
   H+ + meso-2,6-Diaminopimelate => L-Lysine + CO2  (cytosol)

8. UDP-N-acetylmuramoyl-L-alanyl-D-glutamate:(L)-meso-2,6-diaminoheptanedioate gamma-ligase (ADP-forming) (rxn02011_c0), EC 6.3.2.13
   UDP-N-acetylmuramoyl-L-alanyl-D-glutamate + ATP + meso-2,6-Diaminopimelate => ADP + Phosphate + H+ + UDP-N-acetylmuramoyl-L-alanyl-D-gamma-glutamyl-meso-2-6-diaminopimelate  (cytosol)

9. UDP-N-acetylmuramoyl-L-alanyl-D-glutamyl-meso-2,6-diaminoheptanedioate:D-alanyl-D-alanine ligase(ADP-forming) (rxn03164_c0), EC 6.3.2.10, 6.3.2.15
   Ala-Ala + UDP-N-acetylmuramoyl-L-alanyl-D-gamma-glutamyl-meso-2-6-diaminopimelate + ATP => UDP-N-acetylmuramoyl-L-alanyl-D-glutamyl-6-carboxy-L-lysyl-D-alanyl- D-alanine + ADP + Phosphate + H+  (cytosol)

10. acetyl-CoA:2-oxoglutarate C-acetyltransferase (thioester-hydrolysing, carboxymethyl forming) (rxn00202_c0), EC 2.3.3.14, 4.1.3.21
   Homocitrate + CoA + H+ => H2O + Acetyl-CoA + 2-Oxoglutarate  (cytosol)

11. 2,3,4,5-Tetrahydrodipicolinate:NADP+ oxidoreductase (rxn02929_c0), EC 1.3.1.26
   NADP + tetrahydrodipicolinate => NADPH + H+ + Dihydrodipicolinate  (cytosol)